A KEGG organism pathway
Organism: Paenibacillus polymyxa M1 (Prokaryotes > Bacteria > Bacilli > Paenibacillus) (part 2 of 8)
Derived from the reference map by orthology, which does not show that the pathway is active here.

Reaction sequence 8:
Step 5: N-(5'-Phospho-D-1'-ribulosylformimino)-5-amino-1-(5''-phospho-D-ribosyl)-4-imidazolecarboxamide <=> D-erythro-1-(Imidazol-4-yl)glycerol 3-phosphate. N-(5'-Phospho-D-1'-ribulosylformimino)-5-amino-1-(5''-phospho-D-ribosyl)-4-imidazolecarboxamide + L-Glutamine <=> D-erythro-1-(Imidazol-4-yl)glycerol 3-phosphate + 1-(5'-Phosphoribosyl)-5-amino-4-imidazolecarboxamide + L-Glutamate (R04558, EC 4.3.2.10). Catalysed by imidazole glycerol-phosphate synthase subunit HisF: hisF (PPM_0156); imidazole glycerol-phosphate synthase subunit HisH: hisH (PPM_0154).
Step 6: D-erythro-1-(Imidazol-4-yl)glycerol 3-phosphate <=> 3-(Imidazol-4-yl)-2-oxopropyl phosphate. D-erythro-1-(Imidazol-4-yl)glycerol 3-phosphate <=> 3-(Imidazol-4-yl)-2-oxopropyl phosphate + H2O (R03457, EC 4.2.1.19). Catalysed by imidazoleglycerol-phosphate dehydratase: hisB (PPM_0153).
Step 7: 3-(Imidazol-4-yl)-2-oxopropyl phosphate <=> L-Histidinol phosphate. L-Histidinol phosphate + 2-Oxoglutarate <=> 3-(Imidazol-4-yl)-2-oxopropyl phosphate + L-Glutamate (R03243, EC 2.6.1.9). Catalysed by histidinol-phosphate aminotransferase: hisC (PPM_2924).
Step 8: L-Histidinol phosphate <=> L-Histidinol. L-Histidinol phosphate + H2O <=> L-Histidinol + Orthophosphate (R03013, EC 3.1.3.15). Catalysed by histidinol-phosphatase (PHP family): hisJ1 (PPM_0158), hisJ3 (PPM_4062).
Step 9: L-Histidinol <=> L-Histidinal. L-Histidinol + NAD+ <=> L-Histidinal + NADH + H+ (R03012, EC 1.1.1.23). Catalysed by histidinol dehydrogenase: hisD (PPM_0152).
Step 10: L-Histidinal <=> L-Histidine. L-Histidinal + H2O + NAD+ <=> L-Histidine + NADH + H+ (R01163, EC 1.1.1.23). Catalysed by histidinol dehydrogenase: hisD.

Reaction sequence 9:
Step 1: alpha-D-Glucose <=> alpha-D-Glucose 6-phosphate. ATP + alpha-D-Glucose <=> ADP + alpha-D-Glucose 6-phosphate (R01786, EC 2.7.1.2). Catalysed by glucokinase: glcK1 (PPM_0161), glcK3 (PPM_0369).
Step 2: alpha-D-Glucose 6-phosphate <=> D-Fructose 6-phosphate. Reaction R13199 (pgi), as in step 9 of reaction sequence 5.
Step 3: D-Fructose 6-phosphate <=> D-Fructose 1,6-bisphosphate. ATP + D-Fructose 6-phosphate <=> ADP + D-Fructose 1,6-bisphosphate (R00756, EC 2.7.1.11). Catalysed by 6-phosphofructokinase 1: pfk (PPM_1703).
Step 4: D-Fructose 1,6-bisphosphate <=> Glycerone phosphate + D-Glyceraldehyde 3-phosphate (R01068, EC 4.1.2.13). Catalysed by fructose-bisphosphate aldolase, class II: fbaA (PPM_0133).
Step 5: Glycerone phosphate <=> D-Glyceraldehyde 3-phosphate. D-Glyceraldehyde 3-phosphate <=> Glycerone phosphate (R01015, EC 5.3.1.1). Catalysed by triosephosphate isomerase (TIM): tpi (PPM_0172).
Step 6: D-Glyceraldehyde 3-phosphate <=> 3-Phospho-D-glyceroyl phosphate. D-Glyceraldehyde 3-phosphate + Orthophosphate + NAD+ <=> 3-Phospho-D-glyceroyl phosphate + NADH + H+ (R01061, EC 1.2.1.12). Catalysed by glyceraldehyde 3-phosphate dehydrogenase (phosphorylating): gap (PPM_0170).
Step 7: 3-Phospho-D-glyceroyl phosphate <=> 3-Phospho-D-glycerate. ATP + 3-Phospho-D-glycerate <=> ADP + 3-Phospho-D-glyceroyl phosphate (R01512, EC 2.7.2.3). Catalysed by phosphoglycerate kinase: pgk (PPM_0171).
Step 8: 3-Phospho-D-glycerate <=> 2-Phospho-D-glycerate. 2-Phospho-D-glycerate <=> 3-Phospho-D-glycerate (R01518, EC 5.4.2.11, 5.4.2.12). Catalysed by 2,3-bisphosphoglycerate-dependent phosphoglycerate mutase: gpmA1 (PPM_0105), gpmA3 (PPM_4820), pgm3 (PPM_4994); 2,3-bisphosphoglycerate-independent phosphoglycerate mutase: pgm1 (PPM_0173).
Step 9: 2-Phospho-D-glycerate <=> Phosphoenolpyruvate. 2-Phospho-D-glycerate <=> Phosphoenolpyruvate + H2O (R00658, EC 4.2.1.11). Catalysed by enolase 1/2/3: eno (PPM_0174).
Step 10: Phosphoenolpyruvate <=> Pyruvate. ATP + Pyruvate <=> ADP + Phosphoenolpyruvate (R00200, EC 2.7.1.40). Catalysed by pyruvate kinase: pykA1 (PPM_0316), pykA3 (PPM_1564).

Reaction sequence 10:
Step 1: L-Aspartate <=> 4-Phospho-L-aspartate. ATP + L-Aspartate <=> ADP + 4-Phospho-L-aspartate (R00480, EC 2.7.2.4). Catalysed by aspartate kinase: dapG (PPM_1945), lysC (PPM_3046).
Step 2: 4-Phospho-L-aspartate <=> L-Aspartate 4-semialdehyde. L-Aspartate 4-semialdehyde + Orthophosphate + NADP+ <=> 4-Phospho-L-aspartate + NADPH + H+ (R02291, EC 1.2.1.11). Catalysed by aspartate-semialdehyde dehydrogenase: asd (PPM_1944).
Step 3: L-Aspartate 4-semialdehyde <=> (2S,4S)-4-Hydroxy-2,3,4,5-tetrahydrodipicolinate. L-Aspartate 4-semialdehyde + Pyruvate <=> (2S,4S)-4-Hydroxy-2,3,4,5-tetrahydrodipicolinate + H2O (R10147, EC 4.3.3.7). Catalysed by 4-hydroxy-tetrahydrodipicolinate synthase: dapA3 (PPM_1946), dapA5 (PPM_2335), dapA7 (PPM_2406).
Step 4: (2S,4S)-4-Hydroxy-2,3,4,5-tetrahydrodipicolinate <=> 2,3,4,5-Tetrahydrodipicolinate. 2,3,4,5-Tetrahydrodipicolinate + NAD+ + H2O <=> (2S,4S)-4-Hydroxy-2,3,4,5-tetrahydrodipicolinate + NADH + H+ (R04198, EC 1.17.1.8). Catalysed by 4-hydroxy-tetrahydrodipicolinate reductase: dapB3 (PPM_2909). Alternatively: 2,3,4,5-Tetrahydrodipicolinate + NADP+ + H2O <=> (2S,4S)-4-Hydroxy-2,3,4,5-tetrahydrodipicolinate + NADPH + H+ (R04199, EC 1.17.1.8). Catalysed by 4-hydroxy-tetrahydrodipicolinate reductase: dapB3.
Step 5: 2,3,4,5-Tetrahydrodipicolinate <=> N-Acetyl-L-2-amino-6-oxopimelate. 2,3,4,5-Tetrahydrodipicolinate + Acetyl-CoA + H2O <=> N-Acetyl-L-2-amino-6-oxopimelate + CoA (R04364, EC 2.3.1.89). Catalysed by tetrahydrodipicolinate N-acetyltransferase: glmU (PPM_3525).
Step 6: N-Acetyl-L-2-amino-6-oxopimelate <=> N6-Acetyl-LL-2,6-diaminoheptanedioate. N6-Acetyl-LL-2,6-diaminoheptanedioate + 2-Oxoglutarate <=> N-Acetyl-L-2-amino-6-oxopimelate + L-Glutamate (R04467, EC 2.6.1.-). Catalysed by aminotransferase: patA (PPM_3519).
Step 7: N6-Acetyl-LL-2,6-diaminoheptanedioate <=> LL-2,6-Diaminoheptanedioate. N6-Acetyl-LL-2,6-diaminoheptanedioate + H2O <=> Acetate + LL-2,6-Diaminoheptanedioate (R02733, EC 3.5.1.47). Catalysed by N-acetyldiaminopimelate deacetylase: adpd (PPM_3524).
Step 8: LL-2,6-Diaminoheptanedioate <=> meso-2,6-Diaminoheptanedioate (R02735, EC 5.1.1.7). Catalysed by diaminopimelate epimerase: dapF (PPM_3140).
Step 9: meso-2,6-Diaminoheptanedioate <=> L-Lysine. meso-2,6-Diaminoheptanedioate <=> L-Lysine + CO2 (R00451, EC 4.1.1.20). Catalysed by diaminopimelate decarboxylase: lysA1 (PPM_2988), lysA3 (PPM_3987).

Reaction sequence 11 (genes listed for only part of it):
Step 1: L-Aspartate <=> 4-Phospho-L-aspartate. Reaction R00480 (dapG, lysC), as in step 1 of reaction sequence 10.
Step 2: 4-Phospho-L-aspartate <=> L-Aspartate 4-semialdehyde. Reaction R02291 (asd), as in step 2 of reaction sequence 10.
Step 3: L-Aspartate 4-semialdehyde <=> L-Homoserine. L-Homoserine + NAD+ <=> L-Aspartate 4-semialdehyde + NADH + H+ (R01773, EC 1.1.1.3). Catalysed by homoserine dehydrogenase: hom (PPM_3872). Alternatively: L-Homoserine + NADP+ <=> L-Aspartate 4-semialdehyde + NADPH + H+ (R01775, EC 1.1.1.3). Catalysed by homoserine dehydrogenase: hom.
Step 4: L-Homoserine <=> O-Succinyl-L-homoserine. Succinyl-CoA + L-Homoserine <=> CoA + O-Succinyl-L-homoserine (R01777, EC 2.3.1.46). Catalysed by homoserine O-succinyltransferase/O-acetyltransferase: metA (PPM_1375).
Step 5: O-Succinyl-L-homoserine <=> L-Cystathionine. O-Succinyl-L-homoserine + L-Cysteine <=> L-Cystathionine + Succinate (R03260, EC 2.5.1.48). Catalysed by cystathionine gamma-synthase: metC1 (PPM_1376).
Step 6: From the product of step 3: L-Homoserine <=> O-Phospho-L-homoserine. ATP + L-Homoserine <=> ADP + O-Phospho-L-homoserine (R01771, EC 2.7.1.39). Catalysed by homoserine kinase: thrB (PPM_3871); homoserine kinase type II: hsk (PPM_0857).
Step 7: O-Phospho-L-homoserine <=> L-Cystathionine. Reaction R13363. No gene is listed for this step.
Step 8: L-Cystathionine <=> L-Homocysteine. L-Cystathionine + H2O <=> L-Homocysteine + Ammonia + Pyruvate (R01286, EC 4.4.1.13). Catalysed by cysteine-S-conjugate beta-lyase: metC3 (PPM_1377).
Step 9: L-Homocysteine <=> L-Methionine. 5-Methyltetrahydrofolate + L-Homocysteine <=> Tetrahydrofolate + L-Methionine (R00946, EC 2.1.1.13). Catalysed by 5-methyltetrahydrofolate--homocysteine methyltransferase: metH (PPM_2689); methionine synthase / methylenetetrahydrofolate reductase (NADH): yitJ (PPM_3138). Alternatively: 5-Methyltetrahydropteroyltri-L-glutamate + L-Homocysteine <=> Tetrahydropteroyltri-L-glutamate + L-Methionine (R04405, EC 2.1.1.14). Catalysed by 5-methyltetrahydropteroyltriglutamate--homocysteine methyltransferase: metE (PPM_4734).

Reaction sequence 12:
Step 1: L-Glutamate <=> L-Glutamyl-tRNA(Glu). tRNA(Glu) + L-Glutamate + ATP <=> L-Glutamyl-tRNA(Glu) + Diphosphate + AMP (R05578, EC 6.1.1.17, 6.1.1.24). Catalysed by glutamyl-tRNA synthetase: gltX1 (PPM_2020); nondiscriminating glutamyl-tRNA synthetase: gltX3 (PPM_4477).
Step 2: L-Glutamyl-tRNA(Glu) <=> (S)-4-Amino-5-oxopentanoate. L-Glutamyl-tRNA(Glu) + NADPH + H+ <=> (S)-4-Amino-5-oxopentanoate + tRNA(Glu) + NADP+ (R04109, EC 1.2.1.70). Catalysed by glutamyl-tRNA reductase: hemA (PPM_3902).
Step 3: (S)-4-Amino-5-oxopentanoate <=> 5-Aminolevulinate. 5-Aminolevulinate <=> (S)-4-Amino-5-oxopentanoate (R02272, EC 5.4.3.8). Catalysed by glutamate-1-semialdehyde 2,1-aminomutase: gsaB (PPM_0760), hemL (PPM_3896).
Step 4: 5-Aminolevulinate <=> Porphobilinogen. 2 5-Aminolevulinate <=> Porphobilinogen + 2 H2O (R00036, EC 4.2.1.24). Catalysed by porphobilinogen synthase: hemB (PPM_3897).
Step 5: Porphobilinogen <=> Hydroxymethylbilane. 4 Porphobilinogen + H2O <=> Hydroxymethylbilane + 4 Ammonia (R00084, EC 2.5.1.61). Catalysed by hydroxymethylbilane synthase: hemC (PPM_3899).
Step 6: Hydroxymethylbilane <=> Uroporphyrinogen III. Hydroxymethylbilane <=> Uroporphyrinogen III + H2O (R03165, EC 4.2.1.75). Catalysed by uroporphyrinogen-III synthase: hemD (PPM_4711); uroporphyrinogen III methyltransferase / synthase: hemX (PPM_3898).
Step 7: Uroporphyrinogen III <=> Coproporphyrinogen III. Uroporphyrinogen III <=> Coproporphyrinogen III + 4 CO2 (R03197, EC 4.1.1.37). Catalysed by uroporphyrinogen decarboxylase: hemE (PPM_1686).
Step 8: Coproporphyrinogen III <=> Protoporphyrinogen IX. Coproporphyrinogen III + 2 S-Adenosyl-L-methionine <=> Protoporphyrinogen IX + 2 CO2 + 2 L-Methionine + 2 5'-Deoxyadenosine (R06895, EC 1.3.98.3). Catalysed by oxygen-independent coproporphyrinogen III oxidase: hemN1 (PPM_2828).
Step 9: Protoporphyrinogen IX <=> Protoporphyrin. Protoporphyrinogen IX + 3 Oxygen <=> Protoporphyrin + 3 Hydrogen peroxide (R03222, EC 1.3.3.4). Catalysed by protoporphyrinogen/coproporphyrinogen III oxidase: hemY1 (PPM_1688), hemY3 (PPM_3628).
Step 10: Protoporphyrin <=> Heme. Protoporphyrin + Fe2+ <=> Heme + 2 H+ (R00310, EC 4.98.1.1). Catalysed by protoporphyrin/coproporphyrin ferrochelatase: hemH (PPM_1687).

Reaction sequence 13:
Step 1: Cob(II)yrinate a,c diamide <=> Adenosyl cobyrinate a,c diamide. 2 ATP + 2 Cob(II)yrinate a,c diamide + [Reduced NADPH---hemoprotein reductase] <=> 2 Triphosphate + 2 Adenosyl cobyrinate a,c diamide + [Oxidized NADPH---hemoprotein reductase] (R12184, EC 2.5.1.17). Catalysed by cob(I)alamin adenosyltransferase: MMAB (PPM_1368).
Step 2: Adenosyl cobyrinate a,c diamide <=> Adenosyl cobyrinate hexaamide. Adenosyl cobyrinate a,c diamide + 4 L-Glutamine + 4 ATP + 4 H2O <=> Adenosyl cobyrinate hexaamide + 4 L-Glutamate + 4 Orthophosphate + 4 ADP (R05225, EC 6.3.5.10). Catalysed by adenosylcobyric acid synthase: cbiP (PPM_1262).
Step 3: Adenosyl cobyrinate hexaamide <=> Adenosyl cobinamide. ATP + Adenosyl cobyrinate hexaamide + (R)-1-Aminopropan-2-ol <=> ADP + Orthophosphate + Adenosyl cobinamide (R07302, EC 6.3.1.10). Catalysed by adenosylcobinamide-phosphate synthase: cbiB (PPM_1254).
Step 4: Adenosyl cobinamide <=> Adenosyl cobinamide phosphate. Adenosyl cobinamide + ATP <=> Adenosyl cobinamide phosphate + ADP (R05221, EC 2.7.1.156). Catalysed by adenosylcobinamide kinase / adenosylcobinamide-phosphate guanylyltransferase: cobU (PPM_1260). Alternatively: Adenosyl cobinamide + GTP <=> Adenosyl cobinamide phosphate + GDP (R06558, EC 2.7.1.156). Catalysed by adenosylcobinamide kinase / adenosylcobinamide-phosphate guanylyltransferase: cobU.
Alternative to steps 3-4: Adenosyl cobyrinate hexaamide <=> Adenosyl cobinamide phosphate. Adenosyl cobyrinate hexaamide + D-1-Aminopropan-2-ol O-phosphate + ATP <=> Adenosyl cobinamide phosphate + ADP + Orthophosphate (R06529, EC 6.3.1.10). Catalysed by adenosylcobinamide-phosphate synthase: cbiB.
Step 5: Adenosyl cobinamide phosphate <=> Adenosine-GDP-cobinamide. Adenosyl cobinamide phosphate + GTP <=> Adenosine-GDP-cobinamide + Diphosphate (R05222, EC 2.7.7.62). Catalysed by adenosylcobinamide kinase / adenosylcobinamide-phosphate guanylyltransferase: cobU.
Step 6: New starting compound: Dimethylbenzimidazole <=> N1-(5-Phospho-alpha-D-ribosyl)-5,6-dimethylbenzimidazole. Nicotinate D-ribonucleotide + Dimethylbenzimidazole <=> Nicotinate + N1-(5-Phospho-alpha-D-ribosyl)-5,6-dimethylbenzimidazole + H+ (R04148, EC 2.4.2.21). Catalysed by nicotinate-nucleotide--dimethylbenzimidazole phosphoribosyltransferase: cobT (PPM_1259).
Step 7: N1-(5-Phospho-alpha-D-ribosyl)-5,6-dimethylbenzimidazole <=> alpha-Ribazole. N1-(5-Phospho-alpha-D-ribosyl)-5,6-dimethylbenzimidazole + H2O <=> alpha-Ribazole + Orthophosphate (R04594, EC 3.1.3.73). Catalysed by alpha-ribazole phosphatase: cobC (PPM_1255).
Step 8: Adenosine-GDP-cobinamide + alpha-Ribazole <=> Cobamide coenzyme. Cobamide coenzyme + GMP <=> Adenosine-GDP-cobinamide + alpha-Ribazole (R05223, EC 2.7.8.26). Catalysed by adenosylcobinamide-GDP ribazoletransferase: cobS (PPM_1261).

Reaction sequence 14:
Step 1: GTP <=> 2,5-Diamino-6-(5-phospho-D-ribosylamino)pyrimidin-4(3H)-one. GTP + 4 H2O <=> Formate + 2,5-Diamino-6-(5-phospho-D-ribosylamino)pyrimidin-4(3H)-one + 2 Orthophosphate (R00425, EC 3.5.4.25). Catalysed by GTP cyclohydrolase II: ribA3 (PPM_4362); 3,4-dihydroxy 2-butanone 4-phosphate synthase / GTP cyclohydrolase II: ribA1 (PPM_2982).
Step 2: 2,5-Diamino-6-(5-phospho-D-ribosylamino)pyrimidin-4(3H)-one <=> 5-Amino-6-(5'-phosphoribosylamino)uracil. 2,5-Diamino-6-(5-phospho-D-ribosylamino)pyrimidin-4(3H)-one + H2O <=> 5-Amino-6-(5'-phosphoribosylamino)uracil + Ammonia (R03459, EC 3.5.4.26). Catalysed by diaminohydroxyphosphoribosylaminopyrimidine deaminase / 5-amino-6-(5-phosphoribosylamino)uracil reductase: ribD (PPM_4361).
Step 3: 5-Amino-6-(5'-phosphoribosylamino)uracil <=> 5-Amino-6-(5'-phospho-D-ribitylamino)uracil. 5-Amino-6-(5'-phospho-D-ribitylamino)uracil + NADP+ <=> 5-Amino-6-(5'-phosphoribosylamino)uracil + NADPH + H+ (R03458, EC 1.1.1.193). Catalysed by diaminohydroxyphosphoribosylaminopyrimidine deaminase / 5-amino-6-(5-phosphoribosylamino)uracil reductase: ribD.
Step 4: 5-Amino-6-(5'-phospho-D-ribitylamino)uracil <=> 5-Amino-6-(1-D-ribitylamino)uracil. 5-Amino-6-(5'-phospho-D-ribitylamino)uracil + H2O <=> 5-Amino-6-(1-D-ribitylamino)uracil + Orthophosphate (R07280, EC 3.1.3.104). Catalysed by 5-amino-6-(5-phospho-D-ribitylamino)uracil phosphatase: ycsE (PPM_4118).
Step 5: New starting compound: D-Ribulose 5-phosphate <=> L-3,4-Dihydroxybutan-2-one 4-phosphate. D-Ribulose 5-phosphate <=> L-3,4-Dihydroxybutan-2-one 4-phosphate + Formate (R07281, EC 4.1.99.12). Catalysed by 3,4-dihydroxy 2-butanone 4-phosphate synthase: ribA1.
Step 6: 5-Amino-6-(1-D-ribitylamino)uracil + L-3,4-Dihydroxybutan-2-one 4-phosphate <=> 6,7-Dimethyl-8-(D-ribityl)lumazine. 5-Amino-6-(1-D-ribitylamino)uracil + L-3,4-Dihydroxybutan-2-one 4-phosphate <=> 6,7-Dimethyl-8-(D-ribityl)lumazine + 2 H2O + Orthophosphate (R04457, EC 2.5.1.78). Catalysed by 6,7-dimethyl-8-ribityllumazine synthase: ribH (PPM_2981).
Step 7: 6,7-Dimethyl-8-(D-ribityl)lumazine <=> Riboflavin. 2 6,7-Dimethyl-8-(D-ribityl)lumazine <=> Riboflavin + 5-Amino-6-(1-D-ribitylamino)uracil (R00066, EC 2.5.1.9). Catalysed by riboflavin synthase: ribB (PPM_2983).
Step 8: Riboflavin <=> FMN. ATP + Riboflavin <=> ADP + FMN (R00549, EC 2.7.1.26). Catalysed by riboflavin kinase / FMN adenylyltransferase: ribC (PPM_1936).
Step 9: FMN <=> FAD. ATP + FMN <=> Diphosphate + FAD (R00161, EC 2.7.7.2). Catalysed by riboflavin kinase / FMN adenylyltransferase: ribC.

Reaction sequence 15:
Step 1: D-Glyceraldehyde 3-phosphate + Pyruvate <=> 1-Deoxy-D-xylulose 5-phosphate. Pyruvate + D-Glyceraldehyde 3-phosphate <=> 1-Deoxy-D-xylulose 5-phosphate + CO2 (R05636, EC 2.2.1.7). Catalysed by 1-deoxy-D-xylulose-5-phosphate synthase: dxs (PPM_3027).
Step 2: 1-Deoxy-D-xylulose 5-phosphate <=> 2-C-Methyl-D-erythritol 4-phosphate. 2-C-Methyl-D-erythritol 4-phosphate + NADP+ <=> 1-Deoxy-D-xylulose 5-phosphate + NADPH + H+ (R05688, EC 1.1.1.267). Catalysed by 1-deoxy-D-xylulose-5-phosphate reductoisomerase: dxr (PPM_1924).
Step 3: 2-C-Methyl-D-erythritol 4-phosphate <=> 4-(Cytidine 5'-diphospho)-2-C-methyl-D-erythritol. 2-C-Methyl-D-erythritol 4-phosphate + CTP <=> 4-(Cytidine 5'-diphospho)-2-C-methyl-D-erythritol + Diphosphate (R05633, EC 2.7.7.60). Catalysed by 2-C-methyl-D-erythritol 4-phosphate cytidylyltransferase: ispD (PPM_4479).
Step 4: 4-(Cytidine 5'-diphospho)-2-C-methyl-D-erythritol <=> 2-Phospho-4-(cytidine 5'-diphospho)-2-C-methyl-D-erythritol. 4-(Cytidine 5'-diphospho)-2-C-methyl-D-erythritol + ATP <=> 2-Phospho-4-(cytidine 5'-diphospho)-2-C-methyl-D-erythritol + ADP (R05634, EC 2.7.1.148). Catalysed by 4-diphosphocytidyl-2-C-methyl-D-erythritol kinase: ispE (PPM_0030).
Step 5: 2-Phospho-4-(cytidine 5'-diphospho)-2-C-methyl-D-erythritol <=> 2-C-Methyl-D-erythritol 2,4-cyclodiphosphate. 2-Phospho-4-(cytidine 5'-diphospho)-2-C-methyl-D-erythritol <=> 2-C-Methyl-D-erythritol 2,4-cyclodiphosphate + CMP (R05637, EC 4.6.1.12). Catalysed by 2-C-methyl-D-erythritol 2,4-cyclodiphosphate synthase: ispF (PPM_4478).
Step 6: 2-C-Methyl-D-erythritol 2,4-cyclodiphosphate <=> 1-Hydroxy-2-methyl-2-butenyl 4-diphosphate. 2-C-Methyl-D-erythritol 2,4-cyclodiphosphate + 2 Reduced ferredoxin <=> 1-Hydroxy-2-methyl-2-butenyl 4-diphosphate + H2O + 2 Oxidized ferredoxin (R08689, EC 1.17.7.1). Catalysed by (E)-4-hydroxy-3-methylbut-2-enyl-diphosphate synthase: gcpE (PPM_3908). Alternatively: 1-Hydroxy-2-methyl-2-butenyl 4-diphosphate + H2O + Oxidized flavodoxin <=> 2-C-Methyl-D-erythritol 2,4-cyclodiphosphate + Reduced flavodoxin (R10859, EC 1.17.7.3). Catalysed by (E)-4-hydroxy-3-methylbut-2-enyl-diphosphate synthase: gcpE.
Step 7: 1-Hydroxy-2-methyl-2-butenyl 4-diphosphate <=> Isopentenyl diphosphate. 1-Hydroxy-2-methyl-2-butenyl 4-diphosphate + 2 Reduced ferredoxin + 2 H+ <=> Isopentenyl diphosphate + 2 Oxidized ferredoxin + H2O (R05884, EC 1.17.7.4). Catalysed by 4-hydroxy-3-methylbut-2-en-1-yl diphosphate reductase: lytB (PPM_1389).
Step 8: Isopentenyl diphosphate <=> Dimethylallyl diphosphate (R01123, EC 5.3.3.2). Catalysed by isopentenyl-diphosphate Delta-isomerase: M1_5077 (PPM_4641).

Reaction sequence 16:
Step 1: L-Glutamyl-tRNA(Glu) <=> (S)-4-Amino-5-oxopentanoate. Reaction R04109 (hemA), as in step 2 of reaction sequence 12.
Step 2: (S)-4-Amino-5-oxopentanoate <=> 5-Aminolevulinate. Reaction R02272 (gsaB, hemL), as in step 3 of reaction sequence 12.
Step 3: 5-Aminolevulinate <=> Porphobilinogen. Reaction R00036 (hemB), as in step 4 of reaction sequence 12.
Step 4: Porphobilinogen <=> Hydroxymethylbilane. Reaction R00084 (hemC), as in step 5 of reaction sequence 12.
Step 5: Hydroxymethylbilane <=> Uroporphyrinogen III. Reaction R03165 (hemD, hemX), as in step 6 of reaction sequence 12.
Step 6: Uroporphyrinogen III <=> Coproporphyrinogen III. Reaction R03197 (hemE), as in step 7 of reaction sequence 12.
Step 7: Coproporphyrinogen III <=> Coproporphyrin III. Coproporphyrinogen III + 3 Oxygen <=> Coproporphyrin III + 3 Hydrogen peroxide (R04178, EC 1.3.3.15). Catalysed by protoporphyrinogen/coproporphyrinogen III oxidase: hemY1, hemY3.
Step 8: Coproporphyrin III <=> Fe-coproporphyrin III. Fe-coproporphyrin III + 2 H+ <=> Coproporphyrin III + Fe2+ (R11329, EC 4.99.1.9). Catalysed by protoporphyrin/coproporphyrin ferrochelatase: hemH.
Step 9: Fe-coproporphyrin III <=> Heme. Fe-coproporphyrin III + 2 Hydrogen peroxide <=> Heme + 2 CO2 + 4 H2O (R11522, EC 1.3.98.5). Catalysed by hydrogen peroxide-dependent heme synthase: ywfI (PPM_4082).

Reaction sequence 17:
Step 1: ADP <=> dADP. dADP + Thioredoxin disulfide + H2O <=> Thioredoxin + ADP (R02017, EC 1.17.4.1). Catalysed by ribonucleoside-diphosphate reductase alpha chain: nrdA (PPM_0477), nrdE (PPM_1773); ribonucleoside-diphosphate reductase beta chain: nrdB (PPM_0476), nrdF (PPM_1772).
Step 2: dADP <=> dATP. ATP + dADP <=> ADP + dATP (R01137, EC 2.7.4.6). Catalysed by nucleoside-diphosphate kinase: ndk (PPM_2935).
Step 3: New starting compound: GDP <=> dGDP. dGDP + Thioredoxin disulfide + H2O <=> GDP + Thioredoxin (R02019, EC 1.17.4.1). Catalysed by ribonucleoside-diphosphate reductase alpha chain: nrdA, nrdE; ribonucleoside-diphosphate reductase beta chain: nrdB, nrdF.
Step 4: dGDP <=> dGTP. ATP + dGDP <=> ADP + dGTP (R01857, EC 2.7.4.6). Catalysed by nucleoside-diphosphate kinase: ndk.
Step 5: New starting compound: CDP <=> dCDP. dCDP + Thioredoxin disulfide + H2O <=> Thioredoxin + CDP (R02024, EC 1.17.4.1). Catalysed by ribonucleoside-diphosphate reductase alpha chain: nrdA, nrdE; ribonucleoside-diphosphate reductase beta chain: nrdB, nrdF.
Step 6: dCDP <=> dCTP. ATP + dCDP <=> ADP + dCTP (R02326, EC 2.7.4.6). Catalysed by nucleoside-diphosphate kinase: ndk.
Step 7: New starting compound: UDP <=> dUDP. dUDP + Thioredoxin disulfide + H2O <=> Thioredoxin + UDP (R02018, EC 1.17.4.1). Catalysed by ribonucleoside-diphosphate reductase alpha chain: nrdA, nrdE; ribonucleoside-diphosphate reductase beta chain: nrdB, nrdF.
Step 8: dUDP <=> dUTP. ATP + dUDP <=> ADP + dUTP (R02331, EC 2.7.4.6). Catalysed by nucleoside-diphosphate kinase: ndk.

Reaction sequence 18:
Step 1: GTP <=> Formamidopyrimidine nucleoside triphosphate. Reaction R00428 (mtrA, yciA1), as in step 1 of reaction sequence 3.
Step 2: Formamidopyrimidine nucleoside triphosphate <=> 2,5-Diaminopyrimidine nucleoside triphosphate. Reaction R05046 (mtrA, yciA1), as in step 2 of reaction sequence 3.
Step 3: 2,5-Diaminopyrimidine nucleoside triphosphate <=> 2,5-Diamino-6-(5'-triphosphoryl-3',4'-trihydroxy-2'-oxopentyl)-amino-4-oxopyrimidine. Reaction R05048 (mtrA, yciA1), as in step 3 of reaction sequence 3.
Step 4: 2,5-Diamino-6-(5'-triphosphoryl-3',4'-trihydroxy-2'-oxopentyl)-amino-4-oxopyrimidine <=> 7,8-Dihydroneopterin 3'-triphosphate. Reaction R04639 (mtrA, yciA1), as in step 4 of reaction sequence 3.
Step 5: 7,8-Dihydroneopterin 3'-triphosphate <=> 6-Carboxy-5,6,7,8-tetrahydropterin. 7,8-Dihydroneopterin 3'-triphosphate + H2O <=> 6-Carboxy-5,6,7,8-tetrahydropterin + Acetaldehyde + Triphosphate (R09959, EC 4.1.2.50). Catalysed by 6-pyruvoyltetrahydropterin/6-carboxytetrahydropterin synthase: ygcM (PPM_1045).
Step 6: 6-Carboxy-5,6,7,8-tetrahydropterin <=> 7-Carboxy-7-carbaguanine. 6-Carboxy-5,6,7,8-tetrahydropterin <=> 7-Carboxy-7-carbaguanine + Ammonia (R10002, EC 4.3.99.3). Catalysed by 7-carboxy-7-deazaguanine synthase: queE1 (PPM_0186), queE3 (PPM_1044).
Step 7: 7-Carboxy-7-carbaguanine <=> 7-Cyano-7-carbaguanine. 2 ATP + Ammonia + 7-Carboxy-7-carbaguanine <=> 2 AMP + 2 Diphosphate + 7-Cyano-7-carbaguanine (R09978, EC 6.3.4.20). Catalysed by 7-cyano-7-deazaguanine synthase: queC (PPM_0187), thiI1 (PPM_1046).
Step 8: 7-Cyano-7-carbaguanine <=> 7-Aminomethyl-7-carbaguanine. 7-Aminomethyl-7-carbaguanine + 2 NADP+ <=> 7-Cyano-7-carbaguanine + 2 NADPH + 2 H+ (R07605, EC 1.7.1.13). Catalysed by 7-cyano-7-deazaguanine reductase: folE (PPM_1043).

Reaction sequence 19:
Step 1: Phosphoenolpyruvate + D-Erythrose 4-phosphate <=> 2-Dehydro-3-deoxy-D-arabino-heptonate 7-phosphate. Phosphoenolpyruvate + D-Erythrose 4-phosphate + H2O <=> 2-Dehydro-3-deoxy-D-arabino-heptonate 7-phosphate + Orthophosphate (R01826, EC 2.5.1.54). Catalysed by 3-deoxy-7-phosphoheptulonate synthase: ccmA1 (PPM_1390); 3-deoxy-7-phosphoheptulonate synthase / chorismate mutase: aroA1 (PPM_1009).
Step 2: 2-Dehydro-3-deoxy-D-arabino-heptonate 7-phosphate <=> 3-Dehydroquinate. 2-Dehydro-3-deoxy-D-arabino-heptonate 7-phosphate <=> 3-Dehydroquinate + Orthophosphate (R03083, EC 4.2.3.4). Catalysed by 3-dehydroquinate synthase: aroB (PPM_2932).
Step 3: 3-Dehydroquinate <=> 3-Dehydroshikimate. 3-Dehydroquinate <=> 3-Dehydroshikimate + H2O (R03084, EC 4.2.1.10). Catalysed by 3-dehydroquinate dehydratase I: aroD (PPM_0873).
Step 4: 3-Dehydroshikimate <=> Shikimate. Shikimate + NADP+ <=> 3-Dehydroshikimate + NADPH + H+ (R02413, EC 1.1.1.25). Catalysed by shikimate dehydrogenase: aroE (PPM_3459).
Step 5: Shikimate <=> Shikimate 3-phosphate. ATP + Shikimate <=> ADP + Shikimate 3-phosphate (R02412, EC 2.7.1.71). Catalysed by shikimate kinase: aroK (PPM_0874).
Step 6: Shikimate 3-phosphate <=> 5-O-(1-Carboxyvinyl)-3-phosphoshikimate. Phosphoenolpyruvate + Shikimate 3-phosphate <=> Orthophosphate + 5-O-(1-Carboxyvinyl)-3-phosphoshikimate (R03460, EC 2.5.1.19). Catalysed by 3-phosphoshikimate 1-carboxyvinyltransferase: aroA3 (PPM_3174).
Step 7: 5-O-(1-Carboxyvinyl)-3-phosphoshikimate <=> Chorismate. 5-O-(1-Carboxyvinyl)-3-phosphoshikimate <=> Chorismate + Orthophosphate (R01714, EC 4.2.3.5). Catalysed by chorismate synthase: aroF (PPM_2933).

Reaction sequence 20:
Step 1: D-Fructose 6-phosphate <=> D-Glucosamine 6-phosphate. L-Glutamine + D-Fructose 6-phosphate <=> L-Glutamate + D-Glucosamine 6-phosphate (R00768, EC 2.6.1.16). Catalysed by glutamine---fructose-6-phosphate transaminase (isomerizing): glmS (PPM_4407).
Step 2: D-Glucosamine 6-phosphate <=> alpha-D-Glucosamine 1-phosphate. alpha-D-Glucosamine 1-phosphate <=> D-Glucosamine 6-phosphate (R02060, EC 5.4.2.10). Catalysed by phosphoglucosamine mutase: glmM (PPM_4408).
Step 3: alpha-D-Glucosamine 1-phosphate <=> N-Acetyl-alpha-D-glucosamine 1-phosphate. Acetyl-CoA + alpha-D-Glucosamine 1-phosphate <=> CoA + N-Acetyl-alpha-D-glucosamine 1-phosphate (R05332, EC 2.3.1.157). Catalysed by bifunctional UDP-N-acetylglucosamine pyrophosphorylase / glucosamine-1-phosphate N-acetyltransferase: gcaD (PPM_0033).
Step 4: N-Acetyl-alpha-D-glucosamine 1-phosphate <=> UDP-N-acetyl-alpha-D-glucosamine. UTP + N-Acetyl-alpha-D-glucosamine 1-phosphate <=> Diphosphate + UDP-N-acetyl-alpha-D-glucosamine (R00416, EC 2.7.7.23). Catalysed by bifunctional UDP-N-acetylglucosamine pyrophosphorylase / glucosamine-1-phosphate N-acetyltransferase: gcaD.
Step 5: UDP-N-acetyl-alpha-D-glucosamine <=> UDP-N-acetyl-3-(1-carboxyvinyl)-D-glucosamine. Phosphoenolpyruvate + UDP-N-acetyl-alpha-D-glucosamine <=> UDP-N-acetyl-3-(1-carboxyvinyl)-D-glucosamine + Orthophosphate (R00660, EC 2.5.1.7). Catalysed by UDP-N-acetylglucosamine 1-carboxyvinyltransferase: murZ (PPM_0134), murA3 (PPM_3353), murA5 (PPM_4612).
Step 6: UDP-N-acetyl-3-(1-carboxyvinyl)-D-glucosamine <=> UDP-N-acetylmuramate. UDP-N-acetylmuramate + NAD+ <=> UDP-N-acetyl-3-(1-carboxyvinyl)-D-glucosamine + NADH + H+ (R03191, EC 1.3.1.98). Catalysed by UDP-N-acetylmuramate dehydrogenase: murB (PPM_3354). Alternatively: UDP-N-acetylmuramate + NADP+ <=> UDP-N-acetyl-3-(1-carboxyvinyl)-D-glucosamine + NADPH + H+ (R03192, EC 1.3.1.98). Catalysed by UDP-N-acetylmuramate dehydrogenase: murB.

Reaction sequence 21:
Step 1: UDP <=> dUDP. Reaction R02018 (nrdA, nrdE, nrdB, nrdF), as in step 7 of reaction sequence 17.
Step 2: dUDP <=> dUTP. Reaction R02331 (ndk), as in step 8 of reaction sequence 17.
Step 3: dUTP <=> dUMP. dUTP + H2O <=> dUMP + Diphosphate (R02100, EC 3.6.1.23). Catalysed by dUTP diphosphatase: dut (PPM_1941).
Step 4: dUMP <=> dTMP. dUMP + 5,10-Methylenetetrahydrofolate <=> Dihydrofolate + dTMP (R02101, EC 2.1.1.45). Catalysed by thymidylate synthase: thyA (PPM_2594).
Step 5: dTMP <=> dTDP. ATP + dTMP <=> ADP + dTDP (R02094, EC 2.7.4.9). Catalysed by dTMP kinase: tmk (PPM_0013).
Step 6: dTDP <=> dTTP. ATP + dTDP <=> ADP + dTTP (R02093, EC 2.7.4.6). Catalysed by nucleoside-diphosphate kinase: ndk.

Reaction sequence 22:
Step 1: L-Glutamate <=> N-Acetyl-L-glutamate. Acetyl-CoA + L-Glutamate <=> CoA + N-Acetyl-L-glutamate (R00259, EC 2.3.1.1). Catalysed by amino-acid N-acetyltransferase: argH1 (PPM_3437); glutamate N-acetyltransferase / amino-acid N-acetyltransferase: argJ (PPM_4549); N-acetylglutamate synthase: M1_4359 (PPM_3961).
Step 2: N-Acetyl-L-glutamate <=> N-Acetyl-L-glutamate 5-phosphate. ATP + N-Acetyl-L-glutamate <=> ADP + N-Acetyl-L-glutamate 5-phosphate (R02649, EC 2.7.2.8). Catalysed by acetylglutamate kinase: argB (PPM_4548).
Step 3: N-Acetyl-L-glutamate 5-phosphate <=> N-Acetyl-L-glutamate 5-semialdehyde. N-Acetyl-L-glutamate 5-semialdehyde + Orthophosphate + NADP+ <=> N-Acetyl-L-glutamate 5-phosphate + NADPH + H+ (R03443, EC 1.2.1.38). Catalysed by N-acetyl-gamma-glutamyl-phosphate reductase: argC (PPM_4550).
Step 4: N-Acetyl-L-glutamate 5-semialdehyde <=> N-Acetylornithine. N-Acetylornithine + 2-Oxoglutarate <=> N-Acetyl-L-glutamate 5-semialdehyde + L-Glutamate (R02283, EC 2.6.1.11). Catalysed by acetylornithine/N-succinyldiaminopimelate aminotransferase: argD (PPM_4547).
Step 5: N-Acetylornithine <=> L-Ornithine. N-Acetylornithine + L-Glutamate <=> L-Ornithine + N-Acetyl-L-glutamate (R02282, EC 2.3.1.35). Catalysed by glutamate N-acetyltransferase / amino-acid N-acetyltransferase: argJ.

Reaction sequence 23:
Step 1: IMP <=> Xanthosine 5'-phosphate. IMP + NAD+ + H2O <=> Xanthosine 5'-phosphate + NADH + H+ (R01130, EC 1.1.1.205). Catalysed by IMP dehydrogenase: guaB (PPM_0080).
Step 2: Xanthosine 5'-phosphate <=> GMP. ATP + Xanthosine 5'-phosphate + Ammonia <=> AMP + Diphosphate + GMP (R01230, EC 6.3.5.2). Catalysed by GMP synthase (glutamine-hydrolysing): guaA3 (PPM_0772). Alternatively: ATP + Xanthosine 5'-phosphate + L-Glutamine + H2O <=> AMP + Diphosphate + GMP + L-Glutamate (R01231, EC 6.3.5.2). Catalysed by GMP synthase (glutamine-hydrolysing): guaA3.
Step 3: GMP <=> GDP. ATP + GMP <=> ADP + GDP (R00332, EC 2.7.4.8). Catalysed by guanylate kinase: gmk (PPM_3135).
Step 4: GDP <=> GTP. ATP + GDP <=> ADP + GTP (R00330, EC 2.7.4.6). Catalysed by nucleoside-diphosphate kinase: ndk.

Reaction sequence 24:
Step 1: UMP <=> UDP. ATP + UMP <=> ADP + UDP (R00158, EC 2.7.4.22). Catalysed by uridylate kinase: smbA (PPM_1920).
Step 2: UDP <=> UTP. ATP + UDP <=> ADP + UTP (R00156, EC 2.7.4.6). Catalysed by nucleoside-diphosphate kinase: ndk.
Step 3: UTP <=> CTP. ATP + UTP + Ammonia <=> ADP + Orthophosphate + CTP (R00571, EC 6.3.4.2). Catalysed by CTP synthase: pyrG (PPM_0130). Alternatively: ATP + UTP + L-Glutamine + H2O <=> ADP + Orthophosphate + CTP + L-Glutamate (R00573, EC 6.3.4.2). Catalysed by CTP synthase: pyrG.
Step 4: CTP <=> CDP. ATP + CDP <=> ADP + CTP (R00570, EC 2.7.4.6). Catalysed by nucleoside-diphosphate kinase: ndk.

Name of this pathway: Metabolic pathways - Paenibacillus polymyxa M1
KEGG pathway ppo01100
